Metabolic pathways - Stereum hirsutum (part 3 of 9)
KEGG pathway shs01100
Organism: Stereum hirsutum (Eukaryotes > Fungi > Basidiomycetes > Agaricomycetes)
Derived from the reference map by orthology, which does not show that the pathway is active here.

[Adenine ribonucleotide biosynthesis, IMP => ADP,ATP (module M00049, complete in this genome)]
Step 3: AMP => ADP. ATP + AMP <=> 2 ADP (R00127, EC 2.7.4.3). Catalysed by adenylate kinase: STEHIDRAFT_102961; adenylate kinase: STEHIDRAFT_103472. Alternatively: Nucleoside triphosphate + AMP <=> NDP + ADP (R00333, EC 2.7.4.10). Catalysed by nucleoside-triphosphate--adenylate kinase: STEHIDRAFT_137644.
Step 4: ADP <=> ATP. ATP + NDP <=> ADP + Nucleoside triphosphate (R00331, EC 2.7.4.6). Catalysed by nucleoside-diphosphate kinase: STEHIDRAFT_75254.

[Formaldehyde assimilation, xylulose monophosphate pathway (module M00344, complete in this genome)]
Step 1: Formaldehyde <=> Glycerone. D-Xylulose 5-phosphate + Formaldehyde <=> D-Glyceraldehyde 3-phosphate + Glycerone (R01440, EC 2.2.1.3). Catalysed by dihydroxyacetone synthase: STEHIDRAFT_149842.
Step 2: Glycerone <=> Glycerone phosphate. ATP + Glycerone <=> ADP + Glycerone phosphate (R01011, EC 2.7.1.29). Catalysed by triose/dihydroxyacetone kinase / FAD-AMP lyase (cyclizing): STEHIDRAFT_137393, STEHIDRAFT_139617, STEHIDRAFT_58915.
Step 3: Glycerone phosphate <=> D-Fructose 1,6-bisphosphate. Reaction R01068 (STEHIDRAFT_58340, STEHIDRAFT_131721, STEHIDRAFT_168130), as in step 4 of module M00001.
Step 4: D-Fructose 1,6-bisphosphate <=> D-Fructose 6-phosphate. Reaction R00762 (STEHIDRAFT_74486), as in step 8 of module M00003.

[Assimilatory sulfate reduction, sulfate => H2S (module M00176, complete in this genome)]
Step 1: Sulfate <=> Adenylyl sulfate. ATP + Sulfate <=> Diphosphate + Adenylyl sulfate (R00529, EC 2.7.7.4). Catalysed by sulfate adenylyltransferase: STEHIDRAFT_125504.
Step 2: Adenylyl sulfate <=> 3'-Phosphoadenylyl sulfate. ATP + Adenylyl sulfate <=> ADP + 3'-Phosphoadenylyl sulfate (R00509, EC 2.7.1.25). Catalysed by adenylylsulfate kinase: STEHIDRAFT_64195.
Step 3: 3'-Phosphoadenylyl sulfate <=> Sulfite. Thioredoxin + 3'-Phosphoadenylyl sulfate <=> Thioredoxin disulfide + Sulfite + Adenosine 3',5'-bisphosphate (R02021, EC 1.8.4.8). Catalysed by phosphoadenosine phosphosulfate reductase: STEHIDRAFT_68093.
Step 4: Sulfite <=> Hydrogen sulfide. Hydrogen sulfide + 3 NADP+ + 3 H2O <=> Sulfite + 3 NADPH + 3 H+ (R00858, EC 1.8.1.2). Catalysed by sulfite reductase (NADPH) flavoprotein alpha-component: STEHIDRAFT_95101; sulfite reductase (NADPH) hemoprotein beta-component: STEHIDRAFT_126055.

[Glycine cleavage system (module M00621, complete in this genome)]
Step 1: Glycine + Lipoylprotein <=> [Protein]-S8-aminomethyldihydrolipoyllysine + CO2 (R03425, EC 1.4.4.2). Catalysed by glycine cleavage system P protein (glycine dehydrogenase): STEHIDRAFT_117285.
Step 2: [Protein]-S8-aminomethyldihydrolipoyllysine + Tetrahydrofolate <=> Dihydrolipoylprotein + 5,10-Methylenetetrahydrofolate + Ammonia (R04125, EC 2.1.2.10). Catalysed by glycine cleavage system T protein (aminomethyltransferase): STEHIDRAFT_151016.
Step 3: Dihydrolipoylprotein <=> Lipoylprotein. Dihydrolipoylprotein + NAD+ <=> Lipoylprotein + NADH + H+ (R03815, EC 1.8.1.4). Catalysed by dihydrolipoyl dehydrogenase: STEHIDRAFT_87609.
Step 4: From the substrate of step 2: Glycine + Tetrahydrofolate <=> Ammonia + 5,10-Methylenetetrahydrofolate. Glycine + Tetrahydrofolate + NAD+ <=> 5,10-Methylenetetrahydrofolate + Ammonia + CO2 + NADH + H+ (R01221, EC 1.4.1.27). Catalysed by glycine cleavage system P protein (glycine dehydrogenase): STEHIDRAFT_117285; dihydrolipoyl dehydrogenase: STEHIDRAFT_87609; glycine cleavage system T protein (aminomethyltransferase): STEHIDRAFT_151016; glycine cleavage system H protein: STEHIDRAFT_165153.

[Galactose degradation, Leloir pathway, galactose => alpha-D-glucose-1P (module M00632, complete in this genome)]
Step 1: D-Galactose <=> alpha-D-Galactose (R10619, EC 5.1.3.3). Catalysed by aldose 1-epimerase: STEHIDRAFT_121220, STEHIDRAFT_49746, STEHIDRAFT_88884.
Step 2: alpha-D-Galactose <=> alpha-D-Galactose 1-phosphate. ATP + alpha-D-Galactose <=> ADP + alpha-D-Galactose 1-phosphate (R01092, EC 2.7.1.6). Catalysed by galactokinase: STEHIDRAFT_73539.
Step 3: alpha-D-Galactose 1-phosphate + UDP-glucose <=> UDP-alpha-D-galactose + D-Glucose 1-phosphate. UDP-glucose + alpha-D-Galactose 1-phosphate <=> D-Glucose 1-phosphate + UDP-alpha-D-galactose (R00955, EC 2.7.7.12). Catalysed by UDPglucose--hexose-1-phosphate uridylyltransferase: STEHIDRAFT_93556.
Step 4: UDP-alpha-D-galactose <=> UDP-glucose. UDP-glucose <=> UDP-alpha-D-galactose (R00291, EC 5.1.3.2). Catalysed by UDP-glucose 4-epimerase: STEHIDRAFT_123701.

[Assimilatory nitrate reduction, nitrate => ammonia (module M00531, complete in this genome)]
Step 1: Nitrate <=> Nitrite. Nitrite + NAD+ + H2O <=> Nitrate + NADH + H+ (R00794, EC 1.7.1.1, 1.7.1.2). Catalysed by nitrate reductase (NAD(P)H): STEHIDRAFT_134312. Alternatively: Nitrite + NADP+ + H2O <=> Nitrate + NADPH + H+ (R00796, EC 1.7.1.2, 1.7.1.3). Catalysed by nitrate reductase (NAD(P)H): STEHIDRAFT_134312.
Step 2: Nitrite <=> Ammonia. Ammonia + 3 NAD+ + 2 H2O <=> Nitrite + 3 NADH + 3 H+ (R00787, EC 1.7.1.4). Catalysed by nitrite reductase (NAD(P)H): STEHIDRAFT_171639. Alternatively: Ammonia + 3 NADP+ + 2 H2O <=> Nitrite + 3 NADPH + 3 H+ (R00789, EC 1.7.1.4). Catalysed by nitrite reductase (NAD(P)H): STEHIDRAFT_171639.

[Leucine biosynthesis, 2-oxoisovalerate => 2-oxoisocaproate (module M00432, complete in this genome)]
Step 1: 3-Methyl-2-oxobutanoic acid + Acetyl-CoA <=> alpha-Isopropylmalate. alpha-Isopropylmalate + CoA <=> Acetyl-CoA + 3-Methyl-2-oxobutanoic acid + H2O (R01213, EC 2.3.3.13). Catalysed by 2-isopropylmalate synthase: STEHIDRAFT_166557, STEHIDRAFT_170433.
Step 2: alpha-Isopropylmalate => (2R,3S)-3-Isopropylmalate. alpha-Isopropylmalate <=> 2-Isopropylmaleate + H2O (R03968, EC 4.2.1.33). Catalysed by 3-isopropylmalate dehydratase: STEHIDRAFT_120665. Then: (2R,3S)-3-Isopropylmalate <=> 2-Isopropylmaleate + H2O (R04001, EC 4.2.1.33). Catalysed by 3-isopropylmalate dehydratase: STEHIDRAFT_120665.
Step 3: (2R,3S)-3-Isopropylmalate <=> 4-Methyl-2-oxopentanoate. (2R,3S)-3-Isopropylmalate + NAD+ <=> (2S)-2-Isopropyl-3-oxosuccinate + NADH + H+ (R04426, EC 1.1.1.85). Catalysed by 3-isopropylmalate dehydrogenase: STEHIDRAFT_158330. Then: 4-Methyl-2-oxopentanoate + CO2 <=> (2S)-2-Isopropyl-3-oxosuccinate (R01652). Non-enzymatic.

[UDP-GlcNAc biosynthesis, eukaryotes, Fru-6P => UDP-GlcNAc (module M00892, complete in this genome)]
Step 1: D-Fructose 6-phosphate <=> D-Glucosamine 6-phosphate. L-Glutamine + D-Fructose 6-phosphate <=> L-Glutamate + D-Glucosamine 6-phosphate (R00768, EC 2.6.1.16). Catalysed by glutamine---fructose-6-phosphate transaminase (isomerizing): STEHIDRAFT_125654.
Step 2: D-Glucosamine 6-phosphate <=> N-Acetyl-D-glucosamine 6-phosphate. Acetyl-CoA + D-Glucosamine 6-phosphate <=> CoA + N-Acetyl-D-glucosamine 6-phosphate (R02058, EC 2.3.1.4). Catalysed by glucosamine-phosphate N-acetyltransferase: STEHIDRAFT_123356.
Step 3: N-Acetyl-D-glucosamine 6-phosphate <=> N-Acetyl-alpha-D-glucosamine 1-phosphate (R08193, EC 5.4.2.3). Catalysed by phosphoacetylglucosamine mutase: STEHIDRAFT_136379.
Step 4: N-Acetyl-alpha-D-glucosamine 1-phosphate <=> UDP-N-acetyl-alpha-D-glucosamine. UTP + N-Acetyl-alpha-D-glucosamine 1-phosphate <=> Diphosphate + UDP-N-acetyl-alpha-D-glucosamine (R00416, EC 2.7.7.23). Catalysed by UDP-N-acetylglucosamine/UDP-N-acetylgalactosamine diphosphorylase: STEHIDRAFT_149067.

[Proline metabolism (module M00972, complete in this genome)]
Step 1: L-Ornithine <=> L-Glutamate 5-semialdehyde. L-Ornithine + 2-Oxoglutarate <=> L-Glutamate 5-semialdehyde + L-Glutamate (R00667, EC 2.6.1.13). Catalysed by ornithine--oxo-acid transaminase: STEHIDRAFT_105865.
Step 2: L-Glutamate 5-semialdehyde <=> (S)-1-Pyrroline-5-carboxylate. L-Glutamate 5-semialdehyde <=> (S)-1-Pyrroline-5-carboxylate + H2O (R03314). Non-enzymatic.
Step 3: (S)-1-Pyrroline-5-carboxylate <=> L-Proline. L-Proline + NAD+ <=> (S)-1-Pyrroline-5-carboxylate + NADH + H+ (R01248, EC 1.5.1.2). Catalysed by pyrroline-5-carboxylate reductase: STEHIDRAFT_145113. Alternatively: L-Proline + NADP+ <=> (S)-1-Pyrroline-5-carboxylate + NADPH + H+ (R01251, EC 1.5.1.2). Catalysed by pyrroline-5-carboxylate reductase: STEHIDRAFT_145113.
Step 4: L-Proline <=> (S)-1-Pyrroline-5-carboxylate. L-Proline + Quinone <=> (S)-1-Pyrroline-5-carboxylate + Hydroquinone (R01253, EC 1.5.5.2). Catalysed by proline dehydrogenase: STEHIDRAFT_136064, STEHIDRAFT_79672.

[Tyrosine biosynthesis, chorismate => HPP => tyrosine (module M00025, complete in this genome)]
Step 1: Chorismate <=> Prephenate (R01715, EC 5.4.99.5). Catalysed by chorismate mutase: STEHIDRAFT_157581.
Step 2: Prephenate <=> 3-(4-Hydroxyphenyl)pyruvate. Prephenate + NADP+ <=> 3-(4-Hydroxyphenyl)pyruvate + CO2 + NADPH + H+ (R01730, EC 1.3.1.13). Catalysed by prephenate dehydrogenase (NADP+): STEHIDRAFT_121179.
Step 3: 3-(4-Hydroxyphenyl)pyruvate <=> L-Tyrosine. L-Tyrosine + 2-Oxoglutarate <=> 3-(4-Hydroxyphenyl)pyruvate + L-Glutamate (R00734, EC 2.6.1.1, 2.6.1.5, 2.6.1.57, 2.6.1.9). Catalysed by histidinol-phosphate aminotransferase: STEHIDRAFT_85411; aromatic amino acid aminotransferase I / 2-aminoadipate transaminase: STEHIDRAFT_120086, STEHIDRAFT_152122, STEHIDRAFT_170511, STEHIDRAFT_60514, STEHIDRAFT_80491; aspartate aminotransferase, cytoplasmic: STEHIDRAFT_166411; aspartate aminotransferase, mitochondrial: STEHIDRAFT_88821.

[C10-C20 isoprenoid biosynthesis, non-plant eukaryotes (module M00367, complete in this genome)]
Step 1: Dimethylallyl diphosphate + Isopentenyl diphosphate <=> Geranyl diphosphate. Dimethylallyl diphosphate + Isopentenyl diphosphate <=> Diphosphate + Geranyl diphosphate (R01658, EC 2.5.1.1). Catalysed by farnesyl diphosphate synthase: STEHIDRAFT_162416, STEHIDRAFT_58696; geranylgeranyl diphosphate synthase, type III: STEHIDRAFT_128054, STEHIDRAFT_132357, STEHIDRAFT_139935, STEHIDRAFT_139941, STEHIDRAFT_86981.
Step 2: Geranyl diphosphate + Isopentenyl diphosphate <=> trans,trans-Farnesyl diphosphate. Geranyl diphosphate + Isopentenyl diphosphate <=> Diphosphate + trans,trans-Farnesyl diphosphate (R02003, EC 2.5.1.10). Catalysed by farnesyl diphosphate synthase: STEHIDRAFT_162416, STEHIDRAFT_58696; geranylgeranyl diphosphate synthase, type III: STEHIDRAFT_128054, STEHIDRAFT_132357, STEHIDRAFT_139935, STEHIDRAFT_139941, STEHIDRAFT_86981.
Step 3: trans,trans-Farnesyl diphosphate + Isopentenyl diphosphate <=> Geranylgeranyl diphosphate. trans,trans-Farnesyl diphosphate + Isopentenyl diphosphate <=> Diphosphate + Geranylgeranyl diphosphate (R02061, EC 2.5.1.29). Catalysed by geranylgeranyl diphosphate synthase, type III: STEHIDRAFT_128054, STEHIDRAFT_132357, STEHIDRAFT_139935, STEHIDRAFT_139941, STEHIDRAFT_86981.

[Proline biosynthesis, glutamate => proline (module M00015, complete in this genome)]
Step 1: L-Glutamate <=> L-Glutamyl 5-phosphate. ATP + L-Glutamate <=> ADP + L-Glutamyl 5-phosphate (R00239, EC 2.7.2.11). Catalysed by glutamate 5-kinase: STEHIDRAFT_124547.
Step 2: L-Glutamyl 5-phosphate <=> L-Glutamate 5-semialdehyde. L-Glutamate 5-semialdehyde + Orthophosphate + NADP+ <=> L-Glutamyl 5-phosphate + NADPH + H+ (R03313, EC 1.2.1.41). Catalysed by glutamate-5-semialdehyde dehydrogenase: STEHIDRAFT_131205.
Step 3: L-Glutamate 5-semialdehyde <=> (S)-1-Pyrroline-5-carboxylate. L-Glutamate 5-semialdehyde <=> (S)-1-Pyrroline-5-carboxylate + H2O (R03314). Non-enzymatic.
Step 4: (S)-1-Pyrroline-5-carboxylate <=> L-Proline. Reaction R01251 (STEHIDRAFT_145113), as in step 3 of module M00972.

[Acylglycerol degradation (module M00098, complete in this genome)]
Step 1: Triacylglycerol <=> 1,2-Diacyl-sn-glycerol. Triacylglycerol + H2O <=> 1,2-Diacyl-sn-glycerol + Fatty acid (R02250, EC 3.1.1.3). Catalysed by triacylglycerol lipase: STEHIDRAFT_117349, STEHIDRAFT_122096; lipase ATG15: STEHIDRAFT_49008, STEHIDRAFT_51962.
Step 2: 1,2-Diacyl-sn-glycerol <=> 1-Acylglycerol. 1,2-Diacyl-sn-glycerol + H2O <=> 1-Acylglycerol + Fatty acid (R02687, EC 3.1.1.3). Catalysed by triacylglycerol lipase: STEHIDRAFT_117349, STEHIDRAFT_122096; lipase ATG15: STEHIDRAFT_49008, STEHIDRAFT_51962.
Step 3: 1-Acylglycerol <=> Glycerol. 1-Acylglycerol + H2O <=> Glycerol + Fatty acid (R01351, EC 3.1.1.23). Catalysed by acylglycerol lipase: STEHIDRAFT_115456, STEHIDRAFT_135897, STEHIDRAFT_52999.

[UDP-Glc biosynthesis, Glc => UDP-Glc (module M00549, complete in this genome)]
Step 1: alpha-D-Glucose <=> alpha-D-Glucose 6-phosphate. Reaction R01786 (STEHIDRAFT_146237, STEHIDRAFT_146600), as in step 1 of module M00001.
Step 2: alpha-D-Glucose 6-phosphate <=> D-Glucose 1-phosphate. D-Glucose 1-phosphate <=> alpha-D-Glucose 6-phosphate (R00959, EC 5.4.2.2). Catalysed by phosphoglucomutase: STEHIDRAFT_168706.
Step 3: D-Glucose 1-phosphate <=> UDP-glucose. UTP + D-Glucose 1-phosphate <=> Diphosphate + UDP-glucose (R00289, EC 2.7.7.9). Catalysed by UTP--glucose-1-phosphate uridylyltransferase: STEHIDRAFT_116737, STEHIDRAFT_135880.

[Pectin degradation (module M00081, complete in this genome)]
Step 1: Pectin <=> Pectate. Pectin + n H2O <=> n Methanol + Pectate (R02362, EC 3.1.1.11). Catalysed by pectinesterase: STEHIDRAFT_136077, STEHIDRAFT_61926, STEHIDRAFT_66281.
Step 2: Pectate <=> Digalacturonate. Pectate + H2O <=> Digalacturonate + Pectate (R02360, EC 3.2.1.15). Catalysed by polygalacturonase: STEHIDRAFT_125789, STEHIDRAFT_130790, STEHIDRAFT_159026, STEHIDRAFT_86263, STEHIDRAFT_99168.
Step 3: Digalacturonate <=> D-Galacturonate. Digalacturonate + H2O <=> 2 D-Galacturonate (R07413, EC 3.2.1.67). Catalysed by galacturan 1,4-alpha-galacturonidase: STEHIDRAFT_132572, STEHIDRAFT_134513, STEHIDRAFT_150302, STEHIDRAFT_156352, STEHIDRAFT_182885.

[Phosphatidylcholine (PC) biosynthesis, PE => PC (module M00091, complete in this genome)]
Step 1: Phosphatidylethanolamine <=> Phosphatidyl-N-methylethanolamine. S-Adenosyl-L-methionine + Phosphatidylethanolamine <=> S-Adenosyl-L-homocysteine + Phosphatidyl-N-methylethanolamine (R02056, EC 2.1.1.17). Catalysed by phosphatidylethanolamine/phosphatidyl-N-methylethanolamine N-methyltransferase: STEHIDRAFT_70231; phosphatidylethanolamine N-methyltransferase: STEHIDRAFT_126160.
Step 2: Phosphatidyl-N-methylethanolamine <=> Phosphatidyl-N-dimethylethanolamine. S-Adenosyl-L-methionine + Phosphatidyl-N-methylethanolamine <=> S-Adenosyl-L-homocysteine + Phosphatidyl-N-dimethylethanolamine (R03424, EC 2.1.1.71). Catalysed by phosphatidylethanolamine/phosphatidyl-N-methylethanolamine N-methyltransferase: STEHIDRAFT_70231.
Step 3: Phosphatidyl-N-dimethylethanolamine <=> Phosphatidylcholine. S-Adenosyl-L-methionine + Phosphatidyl-N-dimethylethanolamine <=> S-Adenosyl-L-homocysteine + Phosphatidylcholine (R01320, EC 2.1.1.71). Catalysed by phosphatidylethanolamine/phosphatidyl-N-methylethanolamine N-methyltransferase: STEHIDRAFT_70231.

[Phosphatidylethanolamine (PE) biosynthesis, PA => PS => PE (module M00093, complete in this genome)]
Step 1: Phosphatidate <=> CDP-diacylglycerol. CTP + Phosphatidate <=> Diphosphate + CDP-diacylglycerol (R01799, EC 2.7.7.41). Catalysed by phosphatidate cytidylyltransferase: STEHIDRAFT_172281.
Step 2: CDP-diacylglycerol <=> Phosphatidylserine. CDP-diacylglycerol + L-Serine <=> CMP + Phosphatidylserine (R01800, EC 2.7.8.8). Catalysed by CDP-diacylglycerol---serine O-phosphatidyltransferase: STEHIDRAFT_51126.
Step 3: Phosphatidylserine <=> Phosphatidylethanolamine. Phosphatidylserine <=> Phosphatidylethanolamine + CO2 (R02055, EC 4.1.1.65). Catalysed by phosphatidylserine decarboxylase: STEHIDRAFT_115921, STEHIDRAFT_125892, STEHIDRAFT_128099, STEHIDRAFT_135712, STEHIDRAFT_143425, STEHIDRAFT_69356, STEHIDRAFT_73528.

[Arginine biosynthesis, ornithine => arginine (module M00844, complete in this genome)]
Step 1: Carbamoyl phosphate + L-Ornithine <=> L-Citrulline. Carbamoyl phosphate + L-Ornithine <=> Orthophosphate + L-Citrulline (R01398, EC 2.1.3.3). Catalysed by ornithine carbamoyltransferase: STEHIDRAFT_126615.
Step 2: L-Citrulline + L-Aspartate <=> N-(L-Arginino)succinate. ATP + L-Citrulline + L-Aspartate <=> AMP + Diphosphate + N-(L-Arginino)succinate (R01954, EC 6.3.4.5). Catalysed by argininosuccinate synthase: STEHIDRAFT_121417.
Step 3: N-(L-Arginino)succinate <=> L-Arginine + Fumarate. N-(L-Arginino)succinate <=> Fumarate + L-Arginine (R01086, EC 4.3.2.1). Catalysed by argininosuccinate lyase: STEHIDRAFT_145306.

[Glycogen biosynthesis, glucose-1P => glycogen/starch (module M00854, complete in this genome)]
Step 1: D-Glucose 1-phosphate <=> UDP-glucose. Reaction R00289 (STEHIDRAFT_116737, STEHIDRAFT_135880), as in step 3 of module M00549.
Step 2: UDP-glucose <=> Amylose. UDP-glucose + Amylose <=> UDP + Amylose (R00292, EC 2.4.1.11). Catalysed by glycogen synthase: STEHIDRAFT_104983; glycogenin: STEHIDRAFT_122228, STEHIDRAFT_164594.
Step 3: From the substrate of step 1: D-Glucose 1-phosphate <=> ADP-glucose. Reaction R00948. No gene is listed for this step.
Step 4: ADP-glucose <=> Amylose. Reaction R02421. No gene is listed for this step.
Step 5: Amylose <=> Starch (R02110, EC 2.4.1.18). Catalysed by 1,4-alpha-glucan branching enzyme: STEHIDRAFT_95927.

[Ergothioneine biosynthesis, fungi, histidine => ergothioneine (module M01061, complete in this genome)]
Step 1: L-Histidine <=> Hercynine. L-Histidine + 3 S-Adenosyl-L-methionine + H+ <=> Hercynine + 3 S-Adenosyl-L-homocysteine (R01169, EC 2.1.1.44). Catalysed by L-histidine Nalpha-methyltransferase / hercynylcysteine S-oxide synthase: STEHIDRAFT_66030.
Step 2: Hercynine <=> S-(Hercyn-2-yl)-L-cysteine S-oxide. Hercynine + L-Cysteine + Oxygen <=> S-(Hercyn-2-yl)-L-cysteine S-oxide + H2O (R11014, EC 1.21.3.10). Catalysed by L-histidine Nalpha-methyltransferase / hercynylcysteine S-oxide synthase: STEHIDRAFT_66030.
Step 3: S-(Hercyn-2-yl)-L-cysteine S-oxide <=> Ergothioneine. S-(Hercyn-2-yl)-L-cysteine S-oxide + Reduced acceptor <=> Ergothioneine + Pyruvate + Ammonia + Acceptor (R11023, EC 4.4.1.36). Catalysed by hercynylcysteine S-oxide lyase: STEHIDRAFT_49054, STEHIDRAFT_60844.

[GDP-Man biosynthesis, Man => GDP-Man (module M01015, complete in this genome)]
Step 1: D-Mannose <=> D-Mannose 6-phosphate. ATP + D-Mannose <=> ADP + D-Mannose 6-phosphate (R01326, EC 2.7.1.1). Catalysed by hexokinase: STEHIDRAFT_146237, STEHIDRAFT_146600.
Step 2: D-Mannose 6-phosphate <=> D-Mannose 1-phosphate (R01818, EC 5.4.2.8). Catalysed by phosphomannomutase: STEHIDRAFT_97734.
Step 3: D-Mannose 1-phosphate <=> GDP-mannose. GTP + D-Mannose 1-phosphate <=> Diphosphate + GDP-mannose (R00885, EC 2.7.7.13). Catalysed by mannose-1-phosphate guanylyltransferase: STEHIDRAFT_143058, STEHIDRAFT_50858.

[Polyamine biosynthesis, arginine => ornithine => putrescine (module M00134, complete in this genome)]
Step 1: L-Arginine <=> L-Ornithine. L-Arginine + H2O <=> L-Ornithine + Urea (R00551, EC 3.5.3.1). Catalysed by arginase: STEHIDRAFT_145036.
Step 2: L-Ornithine <=> Putrescine. L-Ornithine <=> Putrescine + CO2 (R00670, EC 4.1.1.17). Catalysed by ornithine decarboxylase: STEHIDRAFT_48930.

[Sphingosine degradation (module M00100, complete in this genome)]
Step 1: Sphingosine <=> Sphingosine 1-phosphate. Sphingosine + ATP <=> Sphingosine 1-phosphate + ADP (R01926, EC 2.7.1.91). Catalysed by sphingosine kinase: STEHIDRAFT_169861.
Step 2: Sphingosine 1-phosphate <=> Ethanolamine phosphate. Sphingosine 1-phosphate <=> Ethanolamine phosphate + Hexadecenal (R06516, EC 4.1.2.27). Catalysed by sphinganine-1-phosphate aldolase: STEHIDRAFT_171050.

[Glycogen degradation, glycogen => glucose-6P (module M00855, complete in this genome)]
Step 1: Starch <=> D-Glucose 1-phosphate. Starch + Orthophosphate <=> Amylose + D-Glucose 1-phosphate (R02111, EC 2.4.1.1). Catalysed by glycogen phosphorylase: STEHIDRAFT_159024; glycogen debranching enzyme: STEHIDRAFT_97477.
Step 2: D-Glucose 1-phosphate <=> D-Glucose 6-phosphate (R08639, EC 5.4.2.2). Catalysed by phosphoglucomutase: STEHIDRAFT_168706.

[GDP-L-Fuc biosynthesis, GDP-Man => GDP-L-Fuc (module M01016, complete in this genome)]
Step 1: GDP-mannose <=> GDP-4-dehydro-6-deoxy-D-mannose. GDP-mannose <=> GDP-4-dehydro-6-deoxy-D-mannose + H2O (R00888, EC 4.2.1.47). Catalysed by GDPmannose 4,6-dehydratase: STEHIDRAFT_121109.
Step 2: GDP-4-dehydro-6-deoxy-D-mannose <=> GDP-L-fucose. GDP-L-fucose + NADP+ <=> GDP-4-dehydro-6-deoxy-D-mannose + NADPH + H+ (R05692, EC 1.1.1.271). Catalysed by GDP-L-fucose synthase: STEHIDRAFT_96614.

[beta-Oxidation (module M00087, partly present)]
Step 1: Palmitoyl-CoA <=> trans-Hexadec-2-enoyl-CoA. Palmitoyl-CoA + FAD <=> trans-Hexadec-2-enoyl-CoA + FADH2 (R01279, EC 1.3.3.6, 1.3.8.7). Catalysed by acyl-CoA oxidase: STEHIDRAFT_100248, STEHIDRAFT_100254, STEHIDRAFT_122247, STEHIDRAFT_128390, STEHIDRAFT_61123; acyl-CoA dehydrogenase: STEHIDRAFT_77113.
Step 2: trans-Hexadec-2-enoyl-CoA <=> (S)-3-Hydroxyhexadecanoyl-CoA. (S)-3-Hydroxyhexadecanoyl-CoA <=> trans-Hexadec-2-enoyl-CoA + H2O (R04738, EC 4.2.1.17). Catalysed by enoyl-CoA hydratase: STEHIDRAFT_135564.
Step 3: (S)-3-Hydroxyhexadecanoyl-CoA <=> 3-Oxopalmitoyl-CoA. Reaction R04737. No gene is listed for this step.
Step 4: 3-Oxopalmitoyl-CoA <=> Tetradecanoyl-CoA + Acetyl-CoA. Tetradecanoyl-CoA + Acetyl-CoA <=> CoA + 3-Oxopalmitoyl-CoA (R03991, EC 2.3.1.16). Catalysed by acetyl-CoA acyltransferase 1: STEHIDRAFT_127263, STEHIDRAFT_71450, STEHIDRAFT_97016.
Step 5: Tetradecanoyl-CoA <=> trans-Tetradec-2-enoyl-CoA. Tetradecanoyl-CoA + FAD <=> trans-Tetradec-2-enoyl-CoA + FADH2 (R03990, EC 1.3.3.6, 1.3.8.7). Catalysed by acyl-CoA oxidase: STEHIDRAFT_100248, STEHIDRAFT_100254, STEHIDRAFT_122247, STEHIDRAFT_128390, STEHIDRAFT_61123; acyl-CoA dehydrogenase: STEHIDRAFT_77113.
Step 6: trans-Tetradec-2-enoyl-CoA <=> (S)-3-Hydroxytetradecanoyl-CoA. (S)-3-Hydroxytetradecanoyl-CoA <=> trans-Tetradec-2-enoyl-CoA + H2O (R04740, EC 4.2.1.17). Catalysed by enoyl-CoA hydratase: STEHIDRAFT_135564.
Step 7: (S)-3-Hydroxytetradecanoyl-CoA <=> 3-Oxotetradecanoyl-CoA. Reaction R04739. No gene is listed for this step.
Step 8: 3-Oxotetradecanoyl-CoA <=> Lauroyl-CoA + Acetyl-CoA. Lauroyl-CoA + Acetyl-CoA <=> CoA + 3-Oxotetradecanoyl-CoA (R03858, EC 2.3.1.16). Catalysed by acetyl-CoA acyltransferase 1: STEHIDRAFT_127263, STEHIDRAFT_71450, STEHIDRAFT_97016.
Step 9: Lauroyl-CoA <=> 2-trans-Dodecenoyl-CoA. Lauroyl-CoA + FAD <=> 2-trans-Dodecenoyl-CoA + FADH2 (R03857, EC 1.3.3.6, 1.3.8.7). Catalysed by acyl-CoA oxidase: STEHIDRAFT_100248, STEHIDRAFT_100254, STEHIDRAFT_122247, STEHIDRAFT_128390, STEHIDRAFT_61123; acyl-CoA dehydrogenase: STEHIDRAFT_77113.
Step 10: 2-trans-Dodecenoyl-CoA <=> (S)-3-Hydroxydodecanoyl-CoA. (S)-3-Hydroxydodecanoyl-CoA <=> 2-trans-Dodecenoyl-CoA + H2O (R04170, EC 4.2.1.17). Catalysed by enoyl-CoA hydratase: STEHIDRAFT_135564.
Step 11: (S)-3-Hydroxydodecanoyl-CoA <=> 3-Oxododecanoyl-CoA. Reaction R04741. No gene is listed for this step.
Step 12: 3-Oxododecanoyl-CoA <=> Decanoyl-CoA + Acetyl-CoA. Decanoyl-CoA + Acetyl-CoA <=> CoA + 3-Oxododecanoyl-CoA (R04742, EC 2.3.1.16). Catalysed by acetyl-CoA acyltransferase 1: STEHIDRAFT_127263, STEHIDRAFT_71450, STEHIDRAFT_97016.
Step 13: Decanoyl-CoA <=> trans-Dec-2-enoyl-CoA. Decanoyl-CoA + FAD <=> trans-Dec-2-enoyl-CoA + FADH2 (R04754, EC 1.3.3.6, 1.3.8.7). Catalysed by acyl-CoA oxidase: STEHIDRAFT_100248, STEHIDRAFT_100254, STEHIDRAFT_122247, STEHIDRAFT_128390, STEHIDRAFT_61123; acyl-CoA dehydrogenase: STEHIDRAFT_77113.
Step 14: trans-Dec-2-enoyl-CoA <=> (S)-Hydroxydecanoyl-CoA. (S)-Hydroxydecanoyl-CoA <=> trans-Dec-2-enoyl-CoA + H2O (R04744, EC 4.2.1.17). Catalysed by enoyl-CoA hydratase: STEHIDRAFT_135564.
Step 15: (S)-Hydroxydecanoyl-CoA <=> 3-Oxodecanoyl-CoA. Reaction R04743. No gene is listed for this step.
Step 16: 3-Oxodecanoyl-CoA <=> Octanoyl-CoA + Acetyl-CoA. Octanoyl-CoA + Acetyl-CoA <=> CoA + 3-Oxodecanoyl-CoA (R03778, EC 2.3.1.16). Catalysed by acetyl-CoA acyltransferase 1: STEHIDRAFT_127263, STEHIDRAFT_71450, STEHIDRAFT_97016.
Step 17: Octanoyl-CoA <=> trans-Oct-2-enoyl-CoA. Octanoyl-CoA + FAD <=> trans-Oct-2-enoyl-CoA + FADH2 (R03777, EC 1.3.3.6, 1.3.8.7). Catalysed by acyl-CoA oxidase: STEHIDRAFT_100248, STEHIDRAFT_100254, STEHIDRAFT_122247, STEHIDRAFT_128390, STEHIDRAFT_61123; acyl-CoA dehydrogenase: STEHIDRAFT_77113.
Step 18: trans-Oct-2-enoyl-CoA <=> (S)-3-Hydroxyoctanoyl-CoA. (S)-3-Hydroxyoctanoyl-CoA <=> trans-Oct-2-enoyl-CoA + H2O (R04746, EC 4.2.1.17). Catalysed by enoyl-CoA hydratase: STEHIDRAFT_135564.
Step 19: (S)-3-Hydroxyoctanoyl-CoA <=> 3-Oxooctanoyl-CoA. Reaction R04745. No gene is listed for this step.
Step 20: 3-Oxooctanoyl-CoA <=> Hexanoyl-CoA + Acetyl-CoA. Hexanoyl-CoA + Acetyl-CoA <=> CoA + 3-Oxooctanoyl-CoA (R04747, EC 2.3.1.16). Catalysed by acetyl-CoA acyltransferase 1: STEHIDRAFT_127263, STEHIDRAFT_71450, STEHIDRAFT_97016.
Step 21: Hexanoyl-CoA <=> trans-Hex-2-enoyl-CoA. Hexanoyl-CoA + FAD <=> trans-Hex-2-enoyl-CoA + FADH2 (R04751, EC 1.3.3.6, 1.3.8.5, 1.3.8.7). Catalysed by acyl-CoA oxidase: STEHIDRAFT_100248, STEHIDRAFT_100254, STEHIDRAFT_122247, STEHIDRAFT_128390, STEHIDRAFT_61123; acyl-CoA dehydrogenase: STEHIDRAFT_77113; short-chain 2-methylacyl-CoA dehydrogenase: STEHIDRAFT_158089.
Step 22: trans-Hex-2-enoyl-CoA <=> (S)-Hydroxyhexanoyl-CoA. (S)-Hydroxyhexanoyl-CoA <=> trans-Hex-2-enoyl-CoA + H2O (R04749, EC 4.2.1.17). Catalysed by enoyl-CoA hydratase: STEHIDRAFT_135564.
Step 23: (S)-Hydroxyhexanoyl-CoA <=> 3-Oxohexanoyl-CoA. Reaction R04748. No gene is listed for this step.
Step 24: 3-Oxohexanoyl-CoA <=> Butanoyl-CoA + Acetyl-CoA. Acetyl-CoA + Butanoyl-CoA <=> CoA + 3-Oxohexanoyl-CoA (R01177, EC 2.3.1.16, 2.3.1.9). Catalysed by acetyl-CoA C-acetyltransferase: STEHIDRAFT_120469; acetyl-CoA acyltransferase 1: STEHIDRAFT_127263, STEHIDRAFT_71450, STEHIDRAFT_97016.
Step 25: Butanoyl-CoA <=> Crotonoyl-CoA. Butanoyl-CoA + FAD <=> FADH2 + Crotonoyl-CoA (R01175, EC 1.3.3.6, 1.3.8.7). Catalysed by acyl-CoA oxidase: STEHIDRAFT_100248, STEHIDRAFT_100254, STEHIDRAFT_122247, STEHIDRAFT_128390, STEHIDRAFT_61123; acyl-CoA dehydrogenase: STEHIDRAFT_77113; short-chain 2-methylacyl-CoA dehydrogenase: STEHIDRAFT_158089.
Step 26: Crotonoyl-CoA <=> (S)-3-Hydroxybutanoyl-CoA. (S)-3-Hydroxybutanoyl-CoA <=> Crotonoyl-CoA + H2O (R03026, EC 4.2.1.17). Catalysed by enoyl-CoA hydratase: STEHIDRAFT_135564.
Step 27: (S)-3-Hydroxybutanoyl-CoA <=> Acetoacetyl-CoA. Reaction R01975. No gene is listed for this step.
Step 28: Acetoacetyl-CoA <=> Acetyl-CoA. 2 Acetyl-CoA <=> CoA + Acetoacetyl-CoA (R00238, EC 2.3.1.16, 2.3.1.9). Catalysed by acetyl-CoA C-acetyltransferase: STEHIDRAFT_120469; acetyl-CoA acyltransferase 1: STEHIDRAFT_127263, STEHIDRAFT_71450, STEHIDRAFT_97016.

[Ergocalciferol biosynthesis, FPP => ergosterol/ergocalciferol (module M00102, partly present)]
Step 1: trans,trans-Farnesyl diphosphate <=> Presqualene diphosphate. 2 trans,trans-Farnesyl diphosphate <=> Diphosphate + Presqualene diphosphate (R00702, EC 2.5.1.21). Catalysed by farnesyl-diphosphate farnesyltransferase: STEHIDRAFT_69654.
Step 2: Presqualene diphosphate <=> Squalene. Presqualene diphosphate + NADPH + H+ <=> Diphosphate + Squalene + NADP+ (R02872, EC 2.5.1.21). Catalysed by farnesyl-diphosphate farnesyltransferase: STEHIDRAFT_69654.
Step 3: Squalene <=> (S)-2,3-Epoxysqualene. Squalene + Oxygen + [Reduced NADPH---hemoprotein reductase] <=> (S)-2,3-Epoxysqualene + [Oxidized NADPH---hemoprotein reductase] + H2O (R02874, EC 1.14.14.17). Catalysed by squalene monooxygenase: STEHIDRAFT_106330.
Step 4: (S)-2,3-Epoxysqualene <=> Lanosterol (R03199, EC 5.4.99.7). Catalysed by lanosterol synthase: STEHIDRAFT_57720.
Step 5: Lanosterol <=> 4,4-Dimethyl-5alpha-cholesta-8,14,24-trien-3beta-ol. Lanosterol + 3 [Reduced NADPH---hemoprotein reductase] + 3 Oxygen <=> 4,4-Dimethyl-5alpha-cholesta-8,14,24-trien-3beta-ol + Formate + 3 [Oxidized NADPH---hemoprotein reductase] + 4 H2O (R05640, EC 1.14.14.154). Catalysed by sterol 14alpha-demethylase: STEHIDRAFT_137057, STEHIDRAFT_59772.
Step 6: 4,4-Dimethyl-5alpha-cholesta-8,14,24-trien-3beta-ol <=> 14-Demethyllanosterol. 14-Demethyllanosterol + NADP+ <=> 4,4-Dimethyl-5alpha-cholesta-8,14,24-trien-3beta-ol + NADPH + H+ (R05639, EC 1.3.1.70). Catalysed by Delta14-sterol reductase: STEHIDRAFT_79891.
Step 7: 14-Demethyllanosterol <=> 4alpha-Methylzymosterol-4-carboxylate. 14-Demethyllanosterol + 6 Ferrocytochrome b5 + 3 Oxygen + 6 H+ <=> 4alpha-Methylzymosterol-4-carboxylate + 6 Ferricytochrome b5 + 4 H2O (R07509, EC 1.14.18.9). Catalysed by methylsterol monooxygenase: STEHIDRAFT_122854.
Step 8: 4alpha-Methylzymosterol-4-carboxylate <=> 3-Keto-4-methylzymosterol. 4alpha-Methylzymosterol-4-carboxylate + NADP+ <=> 3-Keto-4-methylzymosterol + NADPH + H+ + CO2 (R07494, EC 1.1.1.170). Catalysed by sterol-4alpha-carboxylate 3-dehydrogenase (decarboxylating): STEHIDRAFT_125133, STEHIDRAFT_171904, STEHIDRAFT_66049.
Step 9: 3-Keto-4-methylzymosterol <=> 4alpha-Methylzymosterol. Reaction R07495. No gene is listed for this step.
Step 10: 4alpha-Methylzymosterol <=> 4alpha-Carboxy-5alpha-cholesta-8,24-dien-3beta-ol. 4alpha-Methylzymosterol + 6 Ferrocytochrome b5 + 3 Oxygen + 6 H+ <=> 4alpha-Carboxy-5alpha-cholesta-8,24-dien-3beta-ol + 6 Ferricytochrome b5 + 4 H2O (R12403, EC 1.14.18.9). Catalysed by methylsterol monooxygenase: STEHIDRAFT_122854.
Step 11: 4alpha-Carboxy-5alpha-cholesta-8,24-dien-3beta-ol <=> Zymosterone. 4alpha-Carboxy-5alpha-cholesta-8,24-dien-3beta-ol + NADP+ <=> Zymosterone + NADPH + H+ + CO2 (R12404, EC 1.1.1.170). Catalysed by sterol-4alpha-carboxylate 3-dehydrogenase (decarboxylating): STEHIDRAFT_125133, STEHIDRAFT_171904, STEHIDRAFT_66049.
Step 12: Zymosterone <=> Zymosterol. Reaction R12405. No gene is listed for this step.
Step 13: Zymosterol <=> Fecosterol. S-Adenosyl-L-methionine + Zymosterol <=> S-Adenosyl-L-homocysteine + Fecosterol (R04427, EC 2.1.1.41). Catalysed by sterol 24-C-methyltransferase: STEHIDRAFT_119615.
Step 14: Fecosterol <=> Episterol (R07497). Catalysed by C-8 sterol isomerase: STEHIDRAFT_119668, STEHIDRAFT_52854.
Step 15: Episterol <=> 5-Dehydroepisterol. Episterol + 2 Ferrocytochrome b5 + Oxygen + 2 H+ <=> 5-Dehydroepisterol + 2 Ferricytochrome b5 + 2 H2O (R07491, EC 1.14.19.20). Catalysed by Delta7-sterol 5-desaturase: STEHIDRAFT_90966.
Step 16: 5-Dehydroepisterol <=> Ergosta-5,7,22,24(28)-tetraen-3beta-ol. 5-Dehydroepisterol + NADPH + H+ + Oxygen <=> Ergosta-5,7,22,24(28)-tetraen-3beta-ol + NADP+ + 2 H2O (R07506, EC 1.14.19.41). Catalysed by sterol 22-desaturase: STEHIDRAFT_123767.
Step 17: Ergosta-5,7,22,24(28)-tetraen-3beta-ol <=> Ergosterol. Ergosterol + NADP+ <=> Ergosta-5,7,22,24(28)-tetraen-3beta-ol + NADPH + H+ (R05641, EC 1.3.1.71). Catalysed by Delta24(24(1))-sterol reductase: STEHIDRAFT_79157.
Step 18: Ergosterol <=> Vitamin D2. Ergosterol + hn <=> Vitamin D2 (R03677). Non-enzymatic.

[Tetrahydrofolate biosynthesis, GTP => THF (module M00126, partly present)]
Step 1: GTP <=> Formamidopyrimidine nucleoside triphosphate. GTP + H2O <=> Formamidopyrimidine nucleoside triphosphate (R00428, EC 3.5.4.16). Catalysed by GTP cyclohydrolase IA: STEHIDRAFT_132098.
Step 2: Formamidopyrimidine nucleoside triphosphate <=> 2,5-Diaminopyrimidine nucleoside triphosphate. Formamidopyrimidine nucleoside triphosphate + H2O <=> 2,5-Diaminopyrimidine nucleoside triphosphate + Formate (R05046, EC 3.5.4.16). Catalysed by GTP cyclohydrolase IA: STEHIDRAFT_132098.
Step 3: 2,5-Diaminopyrimidine nucleoside triphosphate <=> 2,5-Diamino-6-(5'-triphosphoryl-3',4'-trihydroxy-2'-oxopentyl)-amino-4-oxopyrimidine (R05048, EC 3.5.4.16). Catalysed by GTP cyclohydrolase IA: STEHIDRAFT_132098.
Step 4: 2,5-Diamino-6-(5'-triphosphoryl-3',4'-trihydroxy-2'-oxopentyl)-amino-4-oxopyrimidine <=> 7,8-Dihydroneopterin 3'-triphosphate. 7,8-Dihydroneopterin 3'-triphosphate + H2O <=> 2,5-Diamino-6-(5'-triphosphoryl-3',4'-trihydroxy-2'-oxopentyl)-amino-4-oxopyrimidine (R04639, EC 3.5.4.16). Catalysed by GTP cyclohydrolase IA: STEHIDRAFT_132098.
Step 5: 7,8-Dihydroneopterin 3'-triphosphate <=> Dihydroneopterin phosphate. Reaction R04638. No gene is listed for this step.
Step 6: Dihydroneopterin phosphate <=> 7,8-Dihydroneopterin. Reaction R04621. No gene is listed for this step.
- Alternative to steps 5-6: 7,8-Dihydroneopterin 3'-triphosphate <=> 7,8-Dihydroneopterin. 7,8-Dihydroneopterin 3'-triphosphate + 3 H2O <=> 7,8-Dihydroneopterin + 3 Orthophosphate (R04620, EC 3.1.3.1). Catalysed by alkaline phosphatase D: STEHIDRAFT_141808, STEHIDRAFT_50834.
Step 7: 7,8-Dihydroneopterin <=> 6-(Hydroxymethyl)-7,8-dihydropterin. 7,8-Dihydroneopterin <=> Glycolaldehyde + 6-(Hydroxymethyl)-7,8-dihydropterin (R03504, EC 4.1.2.25). Catalysed by dihydroneopterin aldolase / 2-amino-4-hydroxy-6-hydroxymethyldihydropteridine diphosphokinase / dihydropteroate synthase: STEHIDRAFT_96629.
Step 8: 6-(Hydroxymethyl)-7,8-dihydropterin <=> 6-Hydroxymethyl-7,8-dihydropterin diphosphate. ATP + 6-(Hydroxymethyl)-7,8-dihydropterin <=> AMP + 6-Hydroxymethyl-7,8-dihydropterin diphosphate (R03503, EC 2.7.6.3). Catalysed by dihydroneopterin aldolase / 2-amino-4-hydroxy-6-hydroxymethyldihydropteridine diphosphokinase / dihydropteroate synthase: STEHIDRAFT_96629.
Step 9: From the product of step 7: 6-(Hydroxymethyl)-7,8-dihydropterin <=> Dihydropteroate. 6-(Hydroxymethyl)-7,8-dihydropterin + 4-Aminobenzoate <=> Dihydropteroate + H2O (R03066, EC 2.5.1.15). Catalysed by dihydroneopterin aldolase / 2-amino-4-hydroxy-6-hydroxymethyldihydropteridine diphosphokinase / dihydropteroate synthase: STEHIDRAFT_96629.
